AGORA2 Cutibacterium acnes HL001PA1: Urea cycle
Organism: Cutibacterium acnes HL001PA1
9 reactions and 10 genes.

1. N-acetylglutamate synthase, EC 2.3.1.1
   Acetyl-CoA + L-glutamate => N-acetyl-L-glutamate(2-) + CoA + H+  (cytosol)
   Genes: 765105.8.828_19.peg
   MetaNetX MNXR30582

2. Acetylornithine deacetylase, reversible, EC 3.5.1.14, 3.5.1.16
   N(2)-acetyl-L-ornithine + H2O <=> Acetate + Ornithine  (cytosol)
   Genes: 765105.8.830_8.peg
   MetaNetX MNXR30607

3. Glycine Amidinotransferase, Cytosolic, EC 2.1.4.1
   L-arginine + Glycine <=> guanidinoacetic acid + Ornithine  (cytosol)
   Genes: HMPREF9603_RS00895 or WP_002513190.1
   MetaNetX MNXR100312

4. ornithine carbamoyltransferase, EC 2.1.3.3
   Carbamoyl phosphate + Ornithine <=> L-citrulline + H+ + phosphate  (cytosol)
   Genes: 765105.8.1609_21.peg
   MetaNetX MNXR51003

5. Ornithine Decarboxylase, EC 4.1.1.17
   H+ + Ornithine => CO2 + Putrescine  (cytosol)
   Genes: WP_002521542.1 or HMPREF9603_RS06550
   Rhea 22967; KEGG R00670; MetaNetX MNXR102209

6. Spermidine Synthase, EC 2.5.1.16
   S-Adenosylmethioninamine + Putrescine => 5-Methylthioadenosine + H+ + Spermidine  (cytosol)
   Genes: WP_002546958.1
   KEGG R01920; MetaNetX MNXR95860

7. N-acetyl-g-glutamyl-phosphate reductase, EC 1.2.1.38
   2-acetamido-5-oxopentanoate + NADP+ + phosphate <=> N-acetyl-L-gamma-glutamyl phosphate(3-) + H+ + NADPH  (cytosol)
   Genes: 765105.8.829_5.peg
   MetaNetX MNXR571

8. Arginase, EC 3.5.3.1
   L-arginine + H2O => Ornithine + Urea  (cytosol)
   Genes: WP_002514601.1
   Rhea 20572; KEGG R00551; MetaNetX MNXR95945

9. L-Glutamate 5-Semialdehyde Dehydratase (Spontaneous)
   L-Glutamate 5-semialdehyde => 1-Pyrroline-5-carboxylate + H2O + H+  (cytosol)
   Rhea 28237; KEGG R03314; MetaNetX MNXR99897